KBase model GCF_000271665.2: Exchange and demand reactions
Organism: Pelosinus fermentans JBW45
131 reactions.

Boundary reactions, extracellular space, leaves the system: Gly-Gln; ARSENOBETAINE; L-Serine; Amylotriose; GLCN; BET; Gly-Cys; D-Alanine; L-Aspartate; Choline sulfate; D-Mannitol; L-methionine R-oxide; Acetoacetate; Gly-Met; Maltohexaose; chromate; gly-asp-L; Vitamin B12; N-Acetyl-D-glucosamine; CELB; Butyro-betaine; Fumarate; D-Glucarate; Butyrate; Gly-Phe; Ornithine; Thyminose; Glycerol-3-phosphate; D-Methionine; Sorbitol; Hg2+; Sucrose; Maltose; Nitrite; Ala-His; Uracil; Ursin; Cys-Gly; L-Malate; L-Glutamine; L-Valine; Ala-Gln; Cd2+; Cbl; L-alanylglycine; D-Galacturonate; Ala-Leu; BIOT; L-Methionine S-oxide; L-Glutamate; GLUM; L-Arabinose; Pb; L-Methionine; Arsenate; CO2; Succinate; Vitamin B12r; L-Arginine; Gly-Tyr; Carnitine; Riboflavin; Galactose; (R)-3-Hydroxybutanoate; ala-L-asp-L; Gly-Leu; ala-L-glu-L; L-Lysine; Ferrichrome; gly-glu-L; met-L-ala-L; Malonate; Glucuronate; D-Mucic acid; L-Tyrosine; L-Tryptophan; Xylose; D-Galactonate; Aminoethanol; L-Leucine; 4-Hydroxy-benzylalcohol; D-Ribose; Arsenite; gly-pro-L; Glycerol; PPi; TRHL; L-Inositol; L-Proline; 2-keto-3-deoxygluconate; Glycine; Melibiose; Salicin; L-Isoleucine; Dulcose; D-Mannose; L-Phenylalanine; L-Lactate; XAN; 2-Oxoglutarate; HYXN; D-Serine; Choline; ala-L-Thr-L; crotonobetaine; Fe(III)dicitrate; gly-asn-L; Citrate; D-Fructose.
Boundary reactions, extracellular space, both ways: Fe2+; Ca2+; O2; H+; Sulfate; Mn2+; Cl-; fe3; Molybdate; K+; Co2+; Phosphate; Cu2+; Zn2+; Mg; D-Glucose; NH3; Na+; H2O.
Boundary reactions, cytosol, leaves the system: Biomass; glycogen(n-1); S-Adenosyl-4-methylthio-2-oxobutanoate.